Arginine and proline metabolism in Homo sapiens
Subsystem of model (SysBioChalmers/EnzymeConstrained_humanModels), a genome-scale metabolic model of Homo sapiens. It holds 54 reactions and 35 genes.

1. HMR_3816, EC 3.5.3.1
   arginine + H2O => ornithine + urea  (cytosol)
   Genes: ARG2
   Evidence: PMID 12055339, 3583682, 743206, 9144563

2. HMR_4212, EC 4.1.1.17
   H+ + ornithine => CO2 + putrescine  (cytosol)
   Genes: ODC1
   Evidence: PMID 10623504, 15670771, 6853503, 8608396

3. HMR_4075, EC 2.5.1.16
   putrescine + S-adenosylmethioninamine => 5-methylthioadenosine + H+ + spermidine  (cytosol)
   Genes: SRM
   Evidence: PMID 2730590, 3109311

4. HMR_5384, EC 2.4.2.28
   5-methylthioadenosine + Pi => adenine + methylthioribose-1p  (cytosol)
   Genes: MTAP
   Evidence: PMID 1903946, 415762, 5378381, 7732755

5. HMR_4077, EC 2.5.1.16, 2.5.1.22
   S-adenosylmethioninamine + spermidine => 5-methylthioadenosine + H+ + spermine  (cytosol)
   Genes: SMS or SRM
   Evidence: PMID 2730590, 3109311

6. HMR_6929, EC 2.3.1.57
   CoA + H+ + N1-acetylspermine <=> acetyl-CoA + spermine  (cytosol)
   Genes: SAT1 or SAT2
   Evidence: PMID 10978316

7. HMR_6938, EC 2.3.1.57
   CoA + H+ + N1-acetylspermidine <=> acetyl-CoA + spermidine  (cytosol)
   Genes: SAT1 or SAT2
   Evidence: PMID 10978316

8. HMR_6956
   CoA + H+ + N1,N12-diacetylspermine <=> acetyl-CoA + N1-acetylspermine  (cytosol)

9. HMR_8603, EC 2.3.1.57
   acetyl-CoA + putrescine => CoA + H+ + N-acetylputrescine  (cytosol)
   Genes: SAT1 or SAT2

10. HMR_8604, EC 1.4.3.4
   H2O + N-acetylputrescine + O2 => H+ + H2O2 + N4-acetylaminobutanal + NH3  (cytosol)
   Genes: MAOA

11. HMR_8605, EC 1.2.1.3
   H2O + N4-acetylaminobutanal + NAD+ => 4-acetamidobutanoate + 2 H+ + NADH  (cytosol)
   Genes: ALDH3A2 or ALDH2 or ALDH1B1 or ALDH9A1 or ALDH7A1

12. HMR_6958, EC 1.5.3.13, 1.5.3.16
   H2O + N1-acetylspermine + O2 => acetamidopropanal + H2O2 + spermidine  (cytosol)
   Genes: SMOX or PAOX
   Evidence: PMID 11454677, 9359869

13. HMR_6965, EC 2.5.1.46
   dehydrospermidine + H+ + NADH <=> NAD+ + spermidine  (cytosol)
   Genes: DHPS
   Evidence: PMID 9188485

14. HMR_8425, EC 3.5.1.14
   H2O + N-acetylornithine <=> acetate + ornithine  (cytosol)
   Genes: ACY1

15. HMR_3819, EC 1.5.1.12
   1-pyrroline-5-carboxylate + H+ + H2O <=> L-glutamate 5-semialdehyde  (cytosol)
   Genes: ALDH4A1

16. HMR_3820, EC 1.5.1.12
   1-pyrroline-5-carboxylate + H+ + H2O <=> L-glutamate 5-semialdehyde  (mitochondria)
   Genes: ALDH4A1
   Evidence: PMID 1286669, 2211729, 8621661

17. HMR_3806, EC 1.5.1.12
   glutamate + 2 H+ + NADH <=> H2O + L-glutamate 5-semialdehyde + NAD+  (mitochondria)
   Genes: ALDH4A1
   Evidence: PMID 1286669, 2211729

18. HMR_3807, EC 2.6.1.13
   AKG + ornithine <=> glutamate + L-glutamate 5-semialdehyde  (mitochondria)
   Genes: OAT
   Evidence: PMID 11465067, 3816496, 6819292

19. HMR_3895, EC 2.7.2.11
   ATP + glutamate => ADP + glutamyl-5-phosphate  (mitochondria)
   Genes: ALDH18A1
   Evidence: PMID 10736367, 8761662

20. HMR_3897, EC 1.2.1.41
   glutamyl-5-phosphate + H+ + NADPH => L-glutamate 5-semialdehyde + NADP+ + Pi  (mitochondria)
   Genes: ALDH18A1
   Evidence: PMID 10736367, 8761662

21. HMR_3833, EC 1.5.1.2
   1-pyrroline-5-carboxylate + 2 H+ + NADPH => NADP+ + proline  (cytosol)
   Genes: PYCR3 or PYCR2 or PYCR1
   Evidence: PMID 12514185, 2722838, 3768405, 6250440

22. HMR_4776, EC 1.14.11.2
   AKG + O2 + proline => CO2 + succinate + trans-4-hydroxy-L-proline  (cytosol)
   Genes: P4HA2 or P4HA1

23. HMR_4778, EC 1.5.1.2
   NAD+ + trans-4-hydroxy-L-proline => 2 H+ + L-1-pyrroline-3-hydroxy-5-carboxylate + NADH  (cytosol)
   Genes: PYCR3 or PYCR2 or PYCR1
   Evidence: PMID 12514185, 3768405, 6250440, 675382

24. HMR_4780, EC 1.5.1.2
   NADP+ + trans-4-hydroxy-L-proline => 2 H+ + L-1-pyrroline-3-hydroxy-5-carboxylate + NADPH  (cytosol)
   Genes: PYCR3 or PYCR2 or PYCR1
   Evidence: PMID 12514185, 3768405, 6250440, 675382

25. HMR_3835, EC 1.5.1.2
   1-pyrroline-5-carboxylate + 2 H+ + NADH => NAD+ + proline  (cytosol)
   Genes: PYCR3 or PYCR2 or PYCR1
   Evidence: PMID 12376638, 12514185, 16730026, 3768405, 6250440, 9003320

26. HMR_3837, EC 1.5.1.2
   1-pyrroline-5-carboxylate + 2 H+ + NADH => NAD+ + proline  (mitochondria)
   Genes: PYCR3 or PYCR2 or PYCR1

27. L-Proline, 2-Oxoglutarate:Oxygen Oxidoreductase (4-Hydroxylating), EC 1.14.11.2
   AKG + O2 + proline => CO2 + succinate + trans-4-hydroxy-L-proline  (mitochondria)
   Genes: P4HA2 or P4HA1

28. HMR_4779, EC 1.5.1.2
   NAD+ + trans-4-hydroxy-L-proline => 2 H+ + L-1-pyrroline-3-hydroxy-5-carboxylate + NADH  (mitochondria)
   Genes: PYCR3 or PYCR2 or PYCR1
   Evidence: PMID 12514185, 3768405, 6250440, 675382

29. HMR_4784, EC 1.5.1.12
   2 H2O + L-1-pyrroline-3-hydroxy-5-carboxylate + NAD+ => H+ + L-erythro-4-hydroxyglutamate + NADH  (mitochondria)
   Genes: ALDH4A1
   Evidence: PMID 1286669, 15535970, 2211729

30. HMR_4786, EC 2.6.1.1, 2.6.1.23
   AKG + L-erythro-4-hydroxyglutamate => 4-hydroxy-2-oxoglutarate + glutamate  (mitochondria)
   Genes: GOT1 or GOT2

31. HMR_4787, EC 4.1.3.16
   4-hydroxy-2-oxoglutarate => glyoxalate + pyruvate  (mitochondria)
   Genes: HOGA1

32. HMR_8097, EC 1.5.1.12
   2 H+ + L-erythro-4-hydroxyglutamate + NADH <=> H2O + L-4-hydroxyglutamate semialdehyde + NAD+  (mitochondria)
   Genes: ALDH4A1

33. HMR_8096, EC 1.5.1.12
   H+ + H2O + L-1-pyrroline-3-hydroxy-5-carboxylate <=> L-4-hydroxyglutamate semialdehyde  (mitochondria)
   Genes: ALDH4A1

34. HMR_8098, EC 2.6.1.21
   L-erythro-4-hydroxyglutamate + OAA => 4-hydroxy-2-oxoglutarate + aspartate  (mitochondria)
   Genes: GOT2

35. HMR_4785, EC 1.5.1.12
   2 H2O + L-1-pyrroline-3-hydroxy-5-carboxylate + NADP+ => H+ + L-erythro-4-hydroxyglutamate + NADPH  (mitochondria)
   Genes: ALDH4A1
   Evidence: PMID 1286669, 2211729

36. HMR_4781, EC 1.5.1.2
   NADP+ + trans-4-hydroxy-L-proline => 2 H+ + L-1-pyrroline-3-hydroxy-5-carboxylate + NADPH  (mitochondria)
   Genes: PYCR3 or PYCR2 or PYCR1
   Evidence: PMID 12514185, 3768405, 6250440, 675382

37. HMR_3956, EC 4.2.1.1
   CO2 + H2O => H+ + HCO3-  (mitochondria)
   Genes: CA5B

38. HMR_4073, EC 4.1.1.50
   H+ + SAM => CO2 + S-adenosylmethioninamine  (cytosol)
   Genes: AMD1
   Evidence: PMID 1764068

39. HMR_4191, EC 4.1.1.19
   arginine + H+ => agmatine + CO2  (mitochondria)
   Genes: AZIN2
   Evidence: PMID 10800966, 14738999

40. L-Ornithine Carboxy-Lyase (Putrescine-Forming), EC 4.1.1.17
   H+ + ornithine => CO2 + putrescine  (extracellular)
   Genes: ODC1
   Evidence: PMID 10623504, 15670771, 6853503, 8608396

41. HMR_4583, EC 2.1.1.2
   creatine + H+ + SAH <=> guanidinoacetate + SAM  (cytosol)
   Genes: GAMT
   Evidence: PMID 11165387, 12969151, 13192118, 15465786, 8547310

42. HMR_6957
   CoA + H+ + N1,N12-diacetylspermine <=> acetyl-CoA + N1-acetylspermine  (peroxisome)

43. HMR_6930, EC 2.3.1.57
   CoA + H+ + N1-acetylspermine <=> acetyl-CoA + spermine  (peroxisome)
   Genes: SAT1 or SAT2
   Evidence: PMID 10978316

44. HMR_6939, EC 2.3.1.57
   CoA + H+ + N1-acetylspermidine <=> acetyl-CoA + spermidine  (peroxisome)
   Genes: SAT1 or SAT2
   Evidence: PMID 10978316

45. HMR_6959, EC 1.5.3.13, 1.5.3.16
   H2O + N1-acetylspermine + O2 => acetamidopropanal + H2O2 + spermidine  (peroxisome)
   Genes: SMOX or PAOX
   Evidence: PMID 11454677, 9359869

46. HMR_6963, EC 1.5.3.13, 1.5.3.16
   H2O + N1,N12-diacetylspermine + O2 => acetamidopropanal + H2O2 + N1-acetylspermidine  (cytosol)
   Genes: SMOX or PAOX
   Evidence: PMID 11454677, 9359869

47. HMR_6961, EC 1.5.3.13, 1.5.3.16
   H2O + N1-acetylspermidine + O2 => acetamidopropanal + H2O2 + putrescine  (cytosol)
   Genes: SMOX or PAOX
   Evidence: PMID 11454677, 9359869

48. HMR_6964, EC 1.5.3.13, 1.5.3.16
   H2O + N1,N12-diacetylspermine + O2 => acetamidopropanal + H2O2 + N1-acetylspermidine  (peroxisome)
   Genes: SMOX or PAOX
   Evidence: PMID 11454677, 9359869

49. HMR_6966, EC 2.5.1.46
   1,3-diaminopropane + 1-pyrroline <=> dehydrospermidine  (cytosol)
   Genes: DHPS
   Evidence: PMID 9188485

50. HMR_8426, EC 3.5.3.1
   arginine + H2O => ornithine + urea  (mitochondria)
   Genes: ARG2

51. HMR_8427, EC 2.7.3.2
   ADP + creatine-phosphate + H+ <=> ATP + creatine  (mitochondria)
   Genes: CKB

52. HMR_8609, EC 1.5.1.2
   1-pyrroline-5-carboxylate + 2 H+ + NADPH => NADP+ + proline  (mitochondria)
   Genes: PYCR3 or PYCR2 or PYCR1

53. HMR_4606, EC 6.3.2.11
   4-aminobutyrate + ATP + histidine => AMP + 2 H+ + homocarnosine + PPi  (cytosol)
   Genes: CARNS1
   Evidence: PMID 448355, 487087

54. HMR_4607, EC 3.4.13.18, 3.4.13.20
   H+ + H2O + homocarnosine => 4-aminobutyrate + histidine  (cytosol)
   Genes: CNDP2
   Evidence: PMID 2334521, 4026801